azospira_genomic (mishakula-group/community_sampling): Lysine degradation
Organism: an organism or community that the file does not name
4 reactions and 22 genes.
The model file names no subsystems; reactions are grouped by the subsystem or pathway that their identifiers have in BiGG, VMH, KEGG or MetaCyc, so a group may be only a fragment of its pathway.

reaction | equation | compartment | EC | gene rule | PMID
agri_rxn00994_agri_c0_agri_c: Butanoyl-CoA:acetoacetate CoA-transferase | 0.01 agri_rxn00994_agri_c0_agri_c upper bound [fraction_reaction] + Butyryl-CoA0 [agri_c] + Acetoacetate0 [agri_c] <-> 0.01 agri_rxn00994_agri_c0_agri_c lower bound [fraction_reaction] + Acetoacetyl-CoA0 [agri_c] + Butyrate0 [agri_c] | several | 2.8.3.9 | (agri_NZ_CP026363_1_1345540_1344893 or agri_NZ_CP026363_1_3685510_3684881 or agri_NZ_CP026363_1_3786245_3785619) and agri_NZ_CP026363_1_3786943_3786269 | -
agri_rxn02227_agri_c0_agri_c: L-2-Aminoadipate-6-semialdehyde:NADP+ 6-oxidoreductase | 0.01 agri_rxn02227_agri_c0_agri_c upper bound [fraction_reaction] + H2O0 [agri_c] + NADP0 [agri_c] + 2-Aminoadipate 6-semialdehyde0 [agri_c] <-> 0.01 agri_rxn02227_agri_c0_agri_c lower bound [fraction_reaction] + 2 H+0 [agri_c] + NADPH0 [agri_c] + L-2-Aminoadipate0 [agri_c] | several | 1.2.1.31 | agri_NZ_CP026363_1_3045388_3054558 or agri_NZ_CP026363_1_3059205_3068531 or agri_NZ_CP026363_1_3065376_3075122 | -
agri_rxn02350_agri_c0_agri_c: 4-Trimethylammoniobutanal:NAD+ 1-oxidoreductase | 4-Trimethylammoniobutanal0 [agri_c] + 0.01 agri_rxn02350_agri_c0_agri_c upper bound [fraction_reaction] + H2O0 [agri_c] + NAD0 [agri_c] <-> gamma-butyrobetaine0 [agri_c] + 0.01 agri_rxn02350_agri_c0_agri_c lower bound [fraction_reaction] + 2 H+0 [agri_c] + NADH0 [agri_c] | several | 1.2.1.47 | agri_NZ_CP026363_1_1307918_1309393 or agri_NZ_CP026363_1_1495961_1494636 or agri_NZ_CP026363_1_1632540_1633955 or agri_NZ_CP026363_1_1675019_1676464 or agri_NZ_CP026363_1_1739314_1740729 or agri_NZ_CP026363_1_2830458_2831888 or agri_NZ_CP026363_1_3147603_3146164 or agri_NZ_CP026363_1_3784130_3782721 or agri_NZ_CP026363_1_3946771_3945323 or agri_NZ_CP026363_1_4363170_4361755 or agri_NZ_CP026363_1_5173872_5172328 or agri_NZ_CP026363_1_689569_690984 or agri_NZ_CP026363_1_814504_812999 or agri_NZ_CP026363_1_821965_823377 | -
agri_rxn11968_agri_c0_agri_c: D-Lysine:2-oxocarboxylate aminotransferase | 0.01 agri_rxn11968_agri_c0_agri_c upper bound [fraction_reaction] + 2-Oxo acid0 [agri_c] + D-Lysine0 [agri_c] <-> 0.01 agri_rxn11968_agri_c0_agri_c lower bound [fraction_reaction] + H+0 [agri_c] + D-Amino acid0 [agri_c] + 2-Oxo-6-aminocaproate0 [agri_c] | several | 2.6.1.21, 2.6.1.10 | agri_NZ_CP026363_1_3582408_3583229 | -